SRR9220659.asm1 (Gibbons-Lab/2021_microbiome_course_data): Transport, ABC system
Organism: an organism or community that the file does not name
23 reactions and 27 genes.
The model file names no subsystems; reactions are grouped by the subsystem or pathway that their identifiers have in BiGG, VMH, KEGG or MetaCyc, so a group may be only a fragment of its pathway.

reaction | equation | compartment | EC | gene rule | PMID
GABA transport via ABC system  periplasm | 4-Aminobutanoate [periplasm] + ATP [cytosol] + H2O [cytosol] => 4-Aminobutanoate [cytosol] + ADP [cytosol] + H+ [cytosol] + Phosphate [cytosol] | several | - | k141_213_56 and k141_25_132 and k141_26_2 | -
L Alaninylglutamate  LalaLglu  transport via ABC system  periplasm | L-alanine-L-glutamate [periplasm] + ATP [cytosol] + H2O [cytosol] => L-alanine-L-glutamate [cytosol] + ADP [cytosol] + H+ [cytosol] + Phosphate [cytosol] | several | - | k141_51_24 and k141_51_25 and k141_51_26 and k141_51_27 and k141_51_28 | -
L Alaninylhistidine  Ala His  transport via ABC system  periplasm | L alaninylhistidine [periplasm] + ATP [cytosol] + H2O [cytosol] => ADP [cytosol] + L alaninylhistidine [cytosol] + H+ [cytosol] + Phosphate [cytosol] | several | - | k141_51_24 and k141_51_25 and k141_51_26 and k141_51_27 and k141_51_28 | -
L Alaninylleucine  Ala Leu  transport via ABC system  periplasm | L alaninylleucine [periplasm] + ATP [cytosol] + H2O [cytosol] => ADP [cytosol] + L alaninylleucine [cytosol] + H+ [cytosol] + Phosphate [cytosol] | several | - | k141_51_24 and k141_51_25 and k141_51_26 and k141_51_27 and k141_51_28 | -
L Alaninylthreonine  Ala thr  transport via ABC system  periplasm | L alaninylthreonine [periplasm] + ATP [cytosol] + H2O [cytosol] => ADP [cytosol] + L alaninylthreonine [cytosol] + H+ [cytosol] + Phosphate [cytosol] | several | - | k141_51_24 and k141_51_25 and k141_51_26 and k141_51_27 and k141_51_28 | -
L Alaninyltryptophan  Ala Trp  transport via ABC system  periplasm | L alaninyltryptophan [periplasm] + ATP [cytosol] + H2O [cytosol] => ADP [cytosol] + L alaninyltryptophan [cytosol] + H+ [cytosol] + Phosphate [cytosol] | several | - | k141_51_24 and k141_51_25 and k141_51_26 and k141_51_27 and k141_51_28 | -
Carnosine transport via ABC system  periplasm | ATP [cytosol] + L-Carnosine [periplasm] + H2O [cytosol] => ADP [cytosol] + L-Carnosine [cytosol] + H+ [cytosol] + Phosphate [cytosol] | several | - | k141_51_24 and k141_51_25 and k141_51_26 and k141_51_27 and k141_51_28 | -
D Ornithine transport via ABC system  periplasm | ATP [cytosol] + H2O [cytosol] + D-Ornithine [periplasm] => ADP [cytosol] + H+ [cytosol] + D-Ornithine [cytosol] + Phosphate [cytosol] | several | - | k141_155_75 and k141_155_76 and k141_155_77 and k141_213_64 | -
D valine transport via ABC system  periplasm | ATP [cytosol] + H2O [cytosol] + D Valine [periplasm] => ADP [cytosol] + H+ [cytosol] + Phosphate [cytosol] + D Valine [cytosol] | several | - | k141_43_100 and k141_43_94 and k141_43_97 and k141_43_98 and k141_43_99 | -
L Glycinylglutamine  Gly Gln  transport via ABC system  periplasm | ATP [cytosol] + L glycinylglutamine [periplasm] + H2O [cytosol] => ADP [cytosol] + L glycinylglutamine [cytosol] + H+ [cytosol] + Phosphate [cytosol] | several | - | k141_51_24 and k141_51_25 and k141_51_26 and k141_51_27 and k141_51_28 | -
L Glycinylglutamate  Gly Glu  transport via ABC system  periplasm | ATP [cytosol] + L glycinylglutamate [periplasm] + H2O [cytosol] => ADP [cytosol] + L glycinylglutamate [cytosol] + H+ [cytosol] + Phosphate [cytosol] | several | - | k141_51_24 and k141_51_25 and k141_51_26 and k141_51_27 and k141_51_28 | -
L Glycinilglycine  Gly Gly  transport via ABC system  periplasm | ATP [cytosol] + Glycylglycine [periplasm] + H2O [cytosol] => ADP [cytosol] + Glycylglycine [cytosol] + H+ [cytosol] + Phosphate [cytosol] | several | - | k141_51_24 and k141_51_25 and k141_51_26 and k141_51_27 and k141_51_28 | -
L Glycinylmethionine  Gly Met  transport via ABC system  periplasm | ATP [cytosol] + L Glycinylmethionine [periplasm] + H2O [cytosol] => ADP [cytosol] + L Glycinylmethionine [cytosol] + H+ [cytosol] + Phosphate [cytosol] | several | - | k141_51_24 and k141_51_25 and k141_51_26 and k141_51_27 and k141_51_28 | -
L Glycinilphenylalanin  Gly Phe  transport via ABC system  periplasm | ATP [cytosol] + Glycylphenylalanine [periplasm] + H2O [cytosol] => ADP [cytosol] + Glycylphenylalanine [cytosol] + H+ [cytosol] + Phosphate [cytosol] | several | - | k141_51_24 and k141_51_25 and k141_51_26 and k141_51_27 and k141_51_28 | -
L Glycinylserine  Gly Ser  transport via ABC system  periplasm | ATP [cytosol] + L glycinylserine [periplasm] + H2O [cytosol] => ADP [cytosol] + L glycinylserine [cytosol] + H+ [cytosol] + Phosphate [cytosol] | several | - | k141_51_24 and k141_51_25 and k141_51_26 and k141_51_27 and k141_51_28 | -
L Histidinylglycine  His Gly  transport via ABC system  periplasm | ATP [cytosol] + H2O [cytosol] + L histidinylglycine [periplasm] => ADP [cytosol] + H+ [cytosol] + L histidinylglycine [cytosol] + Phosphate [cytosol] | several | - | k141_51_24 and k141_51_25 and k141_51_26 and k141_51_27 and k141_51_28 | -
L Histidinylhistidine  His His  transport via ABC system  periplasm | ATP [cytosol] + H2O [cytosol] + L histidinylhistidine [periplasm] => ADP [cytosol] + H+ [cytosol] + L histidinylhistidine [cytosol] + Phosphate [cytosol] | several | - | k141_51_24 and k141_51_25 and k141_51_26 and k141_51_27 and k141_51_28 | -
L leucylleucine  leuleu  transport via ABC system  periplasm | ATP [cytosol] + H2O [cytosol] + Leucylleucine [periplasm] => ADP [cytosol] + H+ [cytosol] + Leucylleucine [cytosol] + Phosphate [cytosol] | several | - | k141_51_24 and k141_51_25 and k141_51_26 and k141_51_27 and k141_51_28 | -
Phenylacetaldehyde transport via ABC system  periplasm | ATP [cytosol] + H2O [cytosol] + Phenylacetaldehyde [periplasm] => ADP [cytosol] + H+ [cytosol] + Phenylacetaldehyde [cytosol] + Phosphate [cytosol] | several | - | k141_213_116 | -
Phenyl ethylamine transport via ABC system  periplasm | ATP [cytosol] + H2O [cytosol] + Phenethylamine [periplasm] => ADP [cytosol] + H+ [cytosol] + Phenethylamine [cytosol] + Phosphate [cytosol] | several | - | k141_213_116 | -
Siroheme transport via ABC system  periplasm to cytosol | ATP [cytosol] + H2O [cytosol] + Siroheme [periplasm] => ADP [cytosol] + H+ [cytosol] + Phosphate [cytosol] + Siroheme [cytosol] | several | - | k141_43_13 and k141_43_14 and k141_43_18 | -
Urea transport via ABC system (periplasm) | ATP [cytosol] + H2O [cytosol] + Urea [periplasm] => ADP [cytosol] + H+ [cytosol] + Phosphate [cytosol] + Urea [cytosol] | several | - | k141_43_100 and k141_43_97 and k141_43_99 | -
Pentanesulfonate transport via ABC system  periplasm | ATP [cytosol] + H2O [cytosol] + Pentanesulfonate [periplasm] => ADP [cytosol] + H+ [cytosol] + Pentanesulfonate [cytosol] + Phosphate [cytosol] | several | - | (k141_151_124 and k141_151_126 and k141_151_127) or (k141_87_143 and k141_87_144 and k141_87_145) | -